Glycine, serine, alanine, and threonine metabolism in Fusobacterium periodonticum 1 1 41FAA
Subsystem of AGORA2 Fusobacterium periodonticum 1 1 41FAA, a genome-scale metabolic model of Fusobacterium periodonticum 1 1 41FAA, version 2.01. It holds 12 reactions and 14 genes.

reaction | equation | compartment | EC | gene rule | PMID
L-2-amino-3-oxobutanoate decarboxylation (spontaneous) | L-2-amino-3-oxobutanoic acid + proton → ammonioacetone + Carbon dioxide | cytosol | 1.1.1.381 | - | -
aminopropanol dehydrogenase | ammonioacetone + proton + Nicotinamide adenine dinucleotide - reduced → 1-Aminopropan-2-ol + Nicotinamide adenine dinucleotide | cytosol | 1.1.1.75 | - | -
aspartate kinase, irreversible | L-aspartate + ATP → 4-Phospho-L-aspartate + ADP | cytosol | - | 469621.3.peg.843 | -
aspartate-semialdehyde dehydrogenase | L-Aspartate 4-semialdehyde + Nicotinamide adenine dinucleotide phosphate + hydrogenphosphate ⇌ 4-Phospho-L-aspartate + proton + Nicotinamide adenine dinucleotide phosphate - reduced | cytosol | 1.2.1.11 | 469621.3.peg.847 | -
homoserine dehydrogenase (NADH) | L-homoserine + Nicotinamide adenine dinucleotide ⇌ L-Aspartate 4-semialdehyde + proton + Nicotinamide adenine dinucleotide - reduced | cytosol | 1.1.1.3 | 469621.3.peg.844 | -
homoserine dehydrogenase (NADPH) | L-homoserine + Nicotinamide adenine dinucleotide phosphate ⇌ L-Aspartate 4-semialdehyde + proton + Nicotinamide adenine dinucleotide phosphate - reduced | cytosol | 1.1.1.3 | 469621.3.peg.844 | -
homoserine kinase | ATP + L-homoserine → ADP + proton + O-phosphonato-L-homoserine(2-) | cytosol | 2.7.1.39 | 469621.3.peg.2236 or 469621.3.peg.53 or 469621.3.peg.846 | -
Threonine Synthase | Water + O-phosphonato-L-homoserine(2-) → hydrogenphosphate + L-threonine | cytosol | 4.2.3.1 | 469621.3.peg.845 | -
Threonine aldolase | L-threonine → Acetaldehyde + Glycine | cytosol | - | 469621.3.peg.2225 | -
L-Threonine Deaminase | L-threonine → 2-Oxobutanoate + Ammonium | cytosol | 4.3.1.19 | 469621.3.peg.185 or (469621.3.peg.876 and 469621.3.peg.877) | -
3-Phospho-D-glycerateNAD+ 2-oxidoreductase | 3-Phospho-D-glycerate + Nicotinamide adenine dinucleotide ⇌ 3-phosphonatooxypyruvate(3-) + proton + Nicotinamide adenine dinucleotide - reduced | cytosol | 1.1.1.95 | 469621.3.peg.736 | -
Phosphoserine Phosphatase (L-Serine) | Water + O-Phospho-L-serine → hydrogenphosphate + L-serine | cytosol | 3.1.3.3 | 469621.3.peg.2189 or 469621.3.peg.595 | -

Genes: 469621.3.peg.847, 469621.3.peg.843, 469621.3.peg.844, 469621.3.peg.2236, 469621.3.peg.53, 469621.3.peg.846, 469621.3.peg.736, 469621.3.peg.2189, 469621.3.peg.595, 469621.3.peg.2225, 469621.3.peg.185, 469621.3.peg.876, 469621.3.peg.877, 469621.3.peg.845